# Lysosomal acid lipase/cholesteryl ester hydrolase (gene LIPA, UniProt P38571, HMDBP00227, locus 10q23.2-q23.3); also called Acid cholesteryl ester hydrolase, Cholesteryl esterase, LAL, Lipase A, Sterol esterase (part 26 of 26)

Organism: Homo sapiens

## Associated metabolites
TG(20:4(8Z,11Z,14Z,17Z)/18:1(9Z)/20:4(8Z,11Z,14Z,17Z)); TG(20:4(8Z,11Z,14Z,17Z)/18:1(9Z)/20:5(5Z,8Z,11Z,14Z,17Z)); TG(20:4(8Z,11Z,14Z,17Z)/18:1(9Z)/22:5(7Z,10Z,13Z,16Z,19Z)); TG(20:4(8Z,11Z,14Z,17Z)/18:1(9Z)/22:6(4Z,7Z,10Z,13Z,16Z,19Z)); TG(20:4(8Z,11Z,14Z,17Z)/18:1(9Z)/O-18:0); TG(20:4(8Z,11Z,14Z,17Z)/20:1(11Z)/20:4(8Z,11Z,14Z,17Z)); TG(20:4(8Z,11Z,14Z,17Z)/20:1(11Z)/20:5(5Z,8Z,11Z,14Z,17Z)); TG(20:4(8Z,11Z,14Z,17Z)/20:1(11Z)/22:5(7Z,10Z,13Z,16Z,19Z)); TG(20:4(8Z,11Z,14Z,17Z)/20:1(11Z)/22:6(4Z,7Z,10Z,13Z,16Z,19Z)); TG(20:4(8Z,11Z,14Z,17Z)/20:1(11Z)/O-18:0); TG(20:4(8Z,11Z,14Z,17Z)/20:3(5Z,8Z,11Z)/20:4(8Z,11Z,14Z,17Z)); TG(20:4(8Z,11Z,14Z,17Z)/20:3(5Z,8Z,11Z)/20:5(5Z,8Z,11Z,14Z,17Z)); TG(20:4(8Z,11Z,14Z,17Z)/20:3(5Z,8Z,11Z)/22:5(7Z,10Z,13Z,16Z,19Z)); TG(20:4(8Z,11Z,14Z,17Z)/20:3(5Z,8Z,11Z)/22:6(4Z,7Z,10Z,13Z,16Z,19Z)); TG(20:4(8Z,11Z,14Z,17Z)/20:3(5Z,8Z,11Z)/O-18:0); TG(20:4(8Z,11Z,14Z,17Z)/22:1(13Z)/20:4(8Z,11Z,14Z,17Z)); TG(20:4(8Z,11Z,14Z,17Z)/22:1(13Z)/20:5(5Z,8Z,11Z,14Z,17Z)); TG(20:4(8Z,11Z,14Z,17Z)/22:1(13Z)/22:5(7Z,10Z,13Z,16Z,19Z)); TG(20:4(8Z,11Z,14Z,17Z)/22:1(13Z)/22:6(4Z,7Z,10Z,13Z,16Z,19Z)); TG(20:4(8Z,11Z,14Z,17Z)/22:1(13Z)/O-18:0); TG(20:4(8Z,11Z,14Z,17Z)/24:1(15Z)/20:4(8Z,11Z,14Z,17Z)); TG(20:4(8Z,11Z,14Z,17Z)/24:1(15Z)/20:5(5Z,8Z,11Z,14Z,17Z)); TG(20:4(8Z,11Z,14Z,17Z)/24:1(15Z)/22:5(7Z,10Z,13Z,16Z,19Z)); TG(20:4(8Z,11Z,14Z,17Z)/24:1(15Z)/22:6(4Z,7Z,10Z,13Z,16Z,19Z)); TG(20:4(8Z,11Z,14Z,17Z)/24:1(15Z)/O-18:0); TG(20:4(8Z,11Z,14Z,17Z)/18:2(9Z,12Z)/20:4(8Z,11Z,14Z,17Z)); TG(20:4(8Z,11Z,14Z,17Z)/18:2(9Z,12Z)/20:5(5Z,8Z,11Z,14Z,17Z)); TG(20:4(8Z,11Z,14Z,17Z)/18:2(9Z,12Z)/22:5(7Z,10Z,13Z,16Z,19Z)); TG(20:4(8Z,11Z,14Z,17Z)/18:2(9Z,12Z)/22:6(4Z,7Z,10Z,13Z,16Z,19Z)); TG(20:4(8Z,11Z,14Z,17Z)/18:2(9Z,12Z)/O-18:0); TG(20:4(8Z,11Z,14Z,17Z)/18:3(6Z,9Z,12Z)/20:4(8Z,11Z,14Z,17Z)); TG(20:4(8Z,11Z,14Z,17Z)/18:3(6Z,9Z,12Z)/20:5(5Z,8Z,11Z,14Z,17Z)); TG(20:4(8Z,11Z,14Z,17Z)/18:3(6Z,9Z,12Z)/22:5(7Z,10Z,13Z,16Z,19Z)); TG(20:4(8Z,11Z,14Z,17Z)/18:3(6Z,9Z,12Z)/22:6(4Z,7Z,10Z,13Z,16Z,19Z)); TG(20:4(8Z,11Z,14Z,17Z)/18:3(6Z,9Z,12Z)/O-18:0); TG(20:4(8Z,11Z,14Z,17Z)/20:2n6/20:4(8Z,11Z,14Z,17Z)); TG(20:4(8Z,11Z,14Z,17Z)/20:2n6/20:5(5Z,8Z,11Z,14Z,17Z)); TG(20:4(8Z,11Z,14Z,17Z)/20:2n6/22:5(7Z,10Z,13Z,16Z,19Z)); TG(20:4(8Z,11Z,14Z,17Z)/20:2n6/22:6(4Z,7Z,10Z,13Z,16Z,19Z)); TG(20:4(8Z,11Z,14Z,17Z)/20:2n6/O-18:0); TG(20:4(8Z,11Z,14Z,17Z)/20:3n6/20:4(8Z,11Z,14Z,17Z)); TG(20:4(8Z,11Z,14Z,17Z)/20:3n6/20:5(5Z,8Z,11Z,14Z,17Z)); TG(20:4(8Z,11Z,14Z,17Z)/20:3n6/22:5(7Z,10Z,13Z,16Z,19Z)); TG(20:4(8Z,11Z,14Z,17Z)/20:3n6/22:6(4Z,7Z,10Z,13Z,16Z,19Z)); TG(20:4(8Z,11Z,14Z,17Z)/20:3n6/O-18:0); TG(20:4(8Z,11Z,14Z,17Z)/20:4(5Z,8Z,11Z,14Z)/20:4(8Z,11Z,14Z,17Z)); TG(20:4(8Z,11Z,14Z,17Z)/20:4(5Z,8Z,11Z,14Z)/20:5(5Z,8Z,11Z,14Z,17Z)); TG(20:4(8Z,11Z,14Z,17Z)/20:4(5Z,8Z,11Z,14Z)/22:5(7Z,10Z,13Z,16Z,19Z)); TG(20:4(8Z,11Z,14Z,17Z)/20:4(5Z,8Z,11Z,14Z)/22:6(4Z,7Z,10Z,13Z,16Z,19Z)); TG(20:4(8Z,11Z,14Z,17Z)/20:4(5Z,8Z,11Z,14Z)/O-18:0); TG(20:4(8Z,11Z,14Z,17Z)/22:2(13Z,16Z)/20:4(8Z,11Z,14Z,17Z)); TG(20:4(8Z,11Z,14Z,17Z)/22:2(13Z,16Z)/20:5(5Z,8Z,11Z,14Z,17Z)); TG(20:4(8Z,11Z,14Z,17Z)/22:2(13Z,16Z)/22:5(7Z,10Z,13Z,16Z,19Z)); TG(20:4(8Z,11Z,14Z,17Z)/22:2(13Z,16Z)/22:6(4Z,7Z,10Z,13Z,16Z,19Z)); TG(20:4(8Z,11Z,14Z,17Z)/22:2(13Z,16Z)/O-18:0); TG(20:4(8Z,11Z,14Z,17Z)/22:4(7Z,10Z,13Z,16Z)/20:4(8Z,11Z,14Z,17Z)); TG(20:4(8Z,11Z,14Z,17Z)/22:4(7Z,10Z,13Z,16Z)/20:5(5Z,8Z,11Z,14Z,17Z)); TG(20:4(8Z,11Z,14Z,17Z)/22:4(7Z,10Z,13Z,16Z)/22:5(7Z,10Z,13Z,16Z,19Z)); TG(20:4(8Z,11Z,14Z,17Z)/22:4(7Z,10Z,13Z,16Z)/22:6(4Z,7Z,10Z,13Z,16Z,19Z)); TG(20:4(8Z,11Z,14Z,17Z)/22:4(7Z,10Z,13Z,16Z)/O-18:0); TG(20:4(8Z,11Z,14Z,17Z)/22:5(4Z,7Z,10Z,13Z,16Z)/20:4(8Z,11Z,14Z,17Z)); TG(20:4(8Z,11Z,14Z,17Z)/22:5(4Z,7Z,10Z,13Z,16Z)/20:5(5Z,8Z,11Z,14Z,17Z)); TG(20:4(8Z,11Z,14Z,17Z)/22:5(4Z,7Z,10Z,13Z,16Z)/22:5(7Z,10Z,13Z,16Z,19Z)); TG(20:4(8Z,11Z,14Z,17Z)/22:5(4Z,7Z,10Z,13Z,16Z)/22:6(4Z,7Z,10Z,13Z,16Z,19Z)); TG(20:4(8Z,11Z,14Z,17Z)/22:5(4Z,7Z,10Z,13Z,16Z)/O-18:0); TG(20:4(8Z,11Z,14Z,17Z)/18:3(9Z,12Z,15Z)/20:4(8Z,11Z,14Z,17Z)); TG(20:4(8Z,11Z,14Z,17Z)/18:3(9Z,12Z,15Z)/20:5(5Z,8Z,11Z,14Z,17Z)); TG(20:4(8Z,11Z,14Z,17Z)/18:3(9Z,12Z,15Z)/22:5(7Z,10Z,13Z,16Z,19Z)); TG(20:4(8Z,11Z,14Z,17Z)/18:3(9Z,12Z,15Z)/22:6(4Z,7Z,10Z,13Z,16Z,19Z)); TG(20:4(8Z,11Z,14Z,17Z)/18:3(9Z,12Z,15Z)/O-18:0); TG(20:4(8Z,11Z,14Z,17Z)/18:4(6Z,9Z,12Z,15Z)/20:4(8Z,11Z,14Z,17Z)); TG(20:4(8Z,11Z,14Z,17Z)/18:4(6Z,9Z,12Z,15Z)/20:5(5Z,8Z,11Z,14Z,17Z)); TG(20:4(8Z,11Z,14Z,17Z)/18:4(6Z,9Z,12Z,15Z)/22:5(7Z,10Z,13Z,16Z,19Z)); TG(20:4(8Z,11Z,14Z,17Z)/18:4(6Z,9Z,12Z,15Z)/22:6(4Z,7Z,10Z,13Z,16Z,19Z)); TG(20:4(8Z,11Z,14Z,17Z)/18:4(6Z,9Z,12Z,15Z)/O-18:0); TG(20:4(8Z,11Z,14Z,17Z)/20:4(8Z,11Z,14Z,17Z)/20:4(8Z,11Z,14Z,17Z)); TG(20:4(8Z,11Z,14Z,17Z)/20:4(8Z,11Z,14Z,17Z)/20:5(5Z,8Z,11Z,14Z,17Z)); TG(20:4(8Z,11Z,14Z,17Z)/20:4(8Z,11Z,14Z,17Z)/22:5(7Z,10Z,13Z,16Z,19Z)); TG(20:4(8Z,11Z,14Z,17Z)/20:4(8Z,11Z,14Z,17Z)/22:6(4Z,7Z,10Z,13Z,16Z,19Z)); TG(20:4(8Z,11Z,14Z,17Z)/20:4(8Z,11Z,14Z,17Z)/O-18:0); TG(20:4(8Z,11Z,14Z,17Z)/20:5(5Z,8Z,11Z,14Z,17Z)/20:4(8Z,11Z,14Z,17Z)); TG(20:4(8Z,11Z,14Z,17Z)/20:5(5Z,8Z,11Z,14Z,17Z)/20:5(5Z,8Z,11Z,14Z,17Z)); TG(20:4(8Z,11Z,14Z,17Z)/20:5(5Z,8Z,11Z,14Z,17Z)/22:5(7Z,10Z,13Z,16Z,19Z)); TG(20:4(8Z,11Z,14Z,17Z)/20:5(5Z,8Z,11Z,14Z,17Z)/22:6(4Z,7Z,10Z,13Z,16Z,19Z)); TG(20:4(8Z,11Z,14Z,17Z)/20:5(5Z,8Z,11Z,14Z,17Z)/O-18:0); TG(20:4(8Z,11Z,14Z,17Z)/22:5(7Z,10Z,13Z,16Z,19Z)/20:4(8Z,11Z,14Z,17Z)); TG(20:4(8Z,11Z,14Z,17Z)/22:5(7Z,10Z,13Z,16Z,19Z)/20:5(5Z,8Z,11Z,14Z,17Z)); TG(20:4(8Z,11Z,14Z,17Z)/22:5(7Z,10Z,13Z,16Z,19Z)/22:5(7Z,10Z,13Z,16Z,19Z)); TG(20:4(8Z,11Z,14Z,17Z)/22:5(7Z,10Z,13Z,16Z,19Z)/22:6(4Z,7Z,10Z,13Z,16Z,19Z)); TG(20:4(8Z,11Z,14Z,17Z)/22:5(7Z,10Z,13Z,16Z,19Z)/O-18:0); TG(20:4(8Z,11Z,14Z,17Z)/22:6(4Z,7Z,10Z,13Z,16Z,19Z)/20:4(8Z,11Z,14Z,17Z)); TG(20:4(8Z,11Z,14Z,17Z)/22:6(4Z,7Z,10Z,13Z,16Z,19Z)/20:5(5Z,8Z,11Z,14Z,17Z)); TG(20:4(8Z,11Z,14Z,17Z)/22:6(4Z,7Z,10Z,13Z,16Z,19Z)/22:5(7Z,10Z,13Z,16Z,19Z)); TG(20:4(8Z,11Z,14Z,17Z)/22:6(4Z,7Z,10Z,13Z,16Z,19Z)/22:6(4Z,7Z,10Z,13Z,16Z,19Z)); TG(20:4(8Z,11Z,14Z,17Z)/22:6(4Z,7Z,10Z,13Z,16Z,19Z)/O-18:0); TG(20:4(8Z,11Z,14Z,17Z)/O-18:0/20:4(8Z,11Z,14Z,17Z)); TG(20:4(8Z,11Z,14Z,17Z)/O-18:0/20:5(5Z,8Z,11Z,14Z,17Z)); TG(20:4(8Z,11Z,14Z,17Z)/O-18:0/22:5(7Z,10Z,13Z,16Z,19Z)); TG(20:4(8Z,11Z,14Z,17Z)/O-18:0/22:6(4Z,7Z,10Z,13Z,16Z,19Z)); TG(20:5(5Z,8Z,11Z,14Z,17Z)/14:0/20:5(5Z,8Z,11Z,14Z,17Z)); TG(20:5(5Z,8Z,11Z,14Z,17Z)/14:0/22:5(7Z,10Z,13Z,16Z,19Z)); TG(20:5(5Z,8Z,11Z,14Z,17Z)/14:0/22:6(4Z,7Z,10Z,13Z,16Z,19Z)); TG(20:5(5Z,8Z,11Z,14Z,17Z)/14:0/O-18:0); TG(20:5(5Z,8Z,11Z,14Z,17Z)/15:0/20:5(5Z,8Z,11Z,14Z,17Z)); TG(20:5(5Z,8Z,11Z,14Z,17Z)/15:0/22:5(7Z,10Z,13Z,16Z,19Z)); TG(20:5(5Z,8Z,11Z,14Z,17Z)/15:0/22:6(4Z,7Z,10Z,13Z,16Z,19Z)); TG(20:5(5Z,8Z,11Z,14Z,17Z)/15:0/O-18:0); TG(20:5(5Z,8Z,11Z,14Z,17Z)/16:0/20:5(5Z,8Z,11Z,14Z,17Z)); TG(20:5(5Z,8Z,11Z,14Z,17Z)/16:0/22:5(7Z,10Z,13Z,16Z,19Z)); TG(20:5(5Z,8Z,11Z,14Z,17Z)/16:0/22:6(4Z,7Z,10Z,13Z,16Z,19Z)); TG(20:5(5Z,8Z,11Z,14Z,17Z)/16:0/O-18:0); TG(20:5(5Z,8Z,11Z,14Z,17Z)/18:0/20:5(5Z,8Z,11Z,14Z,17Z)); TG(20:5(5Z,8Z,11Z,14Z,17Z)/18:0/22:5(7Z,10Z,13Z,16Z,19Z)); TG(20:5(5Z,8Z,11Z,14Z,17Z)/18:0/22:6(4Z,7Z,10Z,13Z,16Z,19Z)); TG(20:5(5Z,8Z,11Z,14Z,17Z)/18:0/O-18:0); TG(20:5(5Z,8Z,11Z,14Z,17Z)/20:0/20:5(5Z,8Z,11Z,14Z,17Z)); TG(20:5(5Z,8Z,11Z,14Z,17Z)/20:0/22:5(7Z,10Z,13Z,16Z,19Z)); TG(20:5(5Z,8Z,11Z,14Z,17Z)/20:0/22:6(4Z,7Z,10Z,13Z,16Z,19Z)); TG(20:5(5Z,8Z,11Z,14Z,17Z)/20:0/O-18:0); TG(20:5(5Z,8Z,11Z,14Z,17Z)/22:0/20:5(5Z,8Z,11Z,14Z,17Z)); TG(20:5(5Z,8Z,11Z,14Z,17Z)/22:0/22:5(7Z,10Z,13Z,16Z,19Z)); TG(20:5(5Z,8Z,11Z,14Z,17Z)/22:0/22:6(4Z,7Z,10Z,13Z,16Z,19Z)); TG(20:5(5Z,8Z,11Z,14Z,17Z)/22:0/O-18:0); TG(20:5(5Z,8Z,11Z,14Z,17Z)/24:0/20:5(5Z,8Z,11Z,14Z,17Z)); TG(20:5(5Z,8Z,11Z,14Z,17Z)/24:0/22:5(7Z,10Z,13Z,16Z,19Z)); TG(20:5(5Z,8Z,11Z,14Z,17Z)/24:0/22:6(4Z,7Z,10Z,13Z,16Z,19Z)); TG(20:5(5Z,8Z,11Z,14Z,17Z)/24:0/O-18:0); TG(20:5(5Z,8Z,11Z,14Z,17Z)/14:1(9Z)/20:5(5Z,8Z,11Z,14Z,17Z)); TG(20:5(5Z,8Z,11Z,14Z,17Z)/14:1(9Z)/22:5(7Z,10Z,13Z,16Z,19Z)); TG(20:5(5Z,8Z,11Z,14Z,17Z)/14:1(9Z)/22:6(4Z,7Z,10Z,13Z,16Z,19Z)); TG(20:5(5Z,8Z,11Z,14Z,17Z)/14:1(9Z)/O-18:0); TG(20:5(5Z,8Z,11Z,14Z,17Z)/16:1(9Z)/20:5(5Z,8Z,11Z,14Z,17Z)); TG(20:5(5Z,8Z,11Z,14Z,17Z)/16:1(9Z)/22:5(7Z,10Z,13Z,16Z,19Z)); TG(20:5(5Z,8Z,11Z,14Z,17Z)/16:1(9Z)/22:6(4Z,7Z,10Z,13Z,16Z,19Z)); TG(20:5(5Z,8Z,11Z,14Z,17Z)/16:1(9Z)/O-18:0); TG(20:5(5Z,8Z,11Z,14Z,17Z)/18:1(11Z)/20:5(5Z,8Z,11Z,14Z,17Z)); TG(20:5(5Z,8Z,11Z,14Z,17Z)/18:1(11Z)/22:5(7Z,10Z,13Z,16Z,19Z)); TG(20:5(5Z,8Z,11Z,14Z,17Z)/18:1(11Z)/22:6(4Z,7Z,10Z,13Z,16Z,19Z)); TG(20:5(5Z,8Z,11Z,14Z,17Z)/18:1(11Z)/O-18:0); TG(20:5(5Z,8Z,11Z,14Z,17Z)/18:1(9Z)/O-18:0); TG(20:5(5Z,8Z,11Z,14Z,17Z)/20:1(11Z)/20:5(5Z,8Z,11Z,14Z,17Z)); TG(20:5(5Z,8Z,11Z,14Z,17Z)/20:1(11Z)/22:5(7Z,10Z,13Z,16Z,19Z)); TG(20:5(5Z,8Z,11Z,14Z,17Z)/20:1(11Z)/22:6(4Z,7Z,10Z,13Z,16Z,19Z)); TG(20:5(5Z,8Z,11Z,14Z,17Z)/20:1(11Z)/O-18:0); TG(20:5(5Z,8Z,11Z,14Z,17Z)/20:3(5Z,8Z,11Z)/20:5(5Z,8Z,11Z,14Z,17Z)); TG(20:5(5Z,8Z,11Z,14Z,17Z)/20:3(5Z,8Z,11Z)/22:5(7Z,10Z,13Z,16Z,19Z)); TG(20:5(5Z,8Z,11Z,14Z,17Z)/20:3(5Z,8Z,11Z)/22:6(4Z,7Z,10Z,13Z,16Z,19Z)); TG(20:5(5Z,8Z,11Z,14Z,17Z)/20:3(5Z,8Z,11Z)/O-18:0); TG(20:5(5Z,8Z,11Z,14Z,17Z)/22:1(13Z)/20:5(5Z,8Z,11Z,14Z,17Z)); TG(20:5(5Z,8Z,11Z,14Z,17Z)/22:1(13Z)/22:5(7Z,10Z,13Z,16Z,19Z)); TG(20:5(5Z,8Z,11Z,14Z,17Z)/22:1(13Z)/22:6(4Z,7Z,10Z,13Z,16Z,19Z)); TG(20:5(5Z,8Z,11Z,14Z,17Z)/22:1(13Z)/O-18:0); TG(20:5(5Z,8Z,11Z,14Z,17Z)/24:1(15Z)/20:5(5Z,8Z,11Z,14Z,17Z)); TG(20:5(5Z,8Z,11Z,14Z,17Z)/24:1(15Z)/22:5(7Z,10Z,13Z,16Z,19Z)); TG(20:5(5Z,8Z,11Z,14Z,17Z)/24:1(15Z)/22:6(4Z,7Z,10Z,13Z,16Z,19Z)); TG(20:5(5Z,8Z,11Z,14Z,17Z)/24:1(15Z)/O-18:0); TG(20:5(5Z,8Z,11Z,14Z,17Z)/18:2(9Z,12Z)/O-18:0); TG(20:5(5Z,8Z,11Z,14Z,17Z)/18:3(6Z,9Z,12Z)/20:5(5Z,8Z,11Z,14Z,17Z)); TG(20:5(5Z,8Z,11Z,14Z,17Z)/18:3(6Z,9Z,12Z)/22:5(7Z,10Z,13Z,16Z,19Z)); TG(20:5(5Z,8Z,11Z,14Z,17Z)/18:3(6Z,9Z,12Z)/22:6(4Z,7Z,10Z,13Z,16Z,19Z)); TG(20:5(5Z,8Z,11Z,14Z,17Z)/18:3(6Z,9Z,12Z)/O-18:0); TG(20:5(5Z,8Z,11Z,14Z,17Z)/20:2n6/20:5(5Z,8Z,11Z,14Z,17Z)); TG(20:5(5Z,8Z,11Z,14Z,17Z)/20:2n6/22:5(7Z,10Z,13Z,16Z,19Z)); TG(20:5(5Z,8Z,11Z,14Z,17Z)/20:2n6/22:6(4Z,7Z,10Z,13Z,16Z,19Z)); TG(20:5(5Z,8Z,11Z,14Z,17Z)/20:2n6/O-18:0); TG(20:5(5Z,8Z,11Z,14Z,17Z)/20:3n6/20:5(5Z,8Z,11Z,14Z,17Z)); TG(20:5(5Z,8Z,11Z,14Z,17Z)/20:3n6/22:5(7Z,10Z,13Z,16Z,19Z)); TG(20:5(5Z,8Z,11Z,14Z,17Z)/20:3n6/22:6(4Z,7Z,10Z,13Z,16Z,19Z)); TG(20:5(5Z,8Z,11Z,14Z,17Z)/20:3n6/O-18:0); TG(20:5(5Z,8Z,11Z,14Z,17Z)/20:4(5Z,8Z,11Z,14Z)/20:5(5Z,8Z,11Z,14Z,17Z)); TG(20:5(5Z,8Z,11Z,14Z,17Z)/20:4(5Z,8Z,11Z,14Z)/22:5(7Z,10Z,13Z,16Z,19Z)); TG(20:5(5Z,8Z,11Z,14Z,17Z)/20:4(5Z,8Z,11Z,14Z)/22:6(4Z,7Z,10Z,13Z,16Z,19Z)); TG(20:5(5Z,8Z,11Z,14Z,17Z)/20:4(5Z,8Z,11Z,14Z)/O-18:0); TG(20:5(5Z,8Z,11Z,14Z,17Z)/22:2(13Z,16Z)/20:5(5Z,8Z,11Z,14Z,17Z)); TG(20:5(5Z,8Z,11Z,14Z,17Z)/22:2(13Z,16Z)/22:5(7Z,10Z,13Z,16Z,19Z)); TG(20:5(5Z,8Z,11Z,14Z,17Z)/22:2(13Z,16Z)/22:6(4Z,7Z,10Z,13Z,16Z,19Z)); TG(20:5(5Z,8Z,11Z,14Z,17Z)/22:2(13Z,16Z)/O-18:0); TG(20:5(5Z,8Z,11Z,14Z,17Z)/22:4(7Z,10Z,13Z,16Z)/20:5(5Z,8Z,11Z,14Z,17Z)); TG(20:5(5Z,8Z,11Z,14Z,17Z)/22:4(7Z,10Z,13Z,16Z)/22:5(7Z,10Z,13Z,16Z,19Z)); TG(20:5(5Z,8Z,11Z,14Z,17Z)/22:4(7Z,10Z,13Z,16Z)/22:6(4Z,7Z,10Z,13Z,16Z,19Z)); TG(20:5(5Z,8Z,11Z,14Z,17Z)/22:4(7Z,10Z,13Z,16Z)/O-18:0); TG(20:5(5Z,8Z,11Z,14Z,17Z)/22:5(4Z,7Z,10Z,13Z,16Z)/20:5(5Z,8Z,11Z,14Z,17Z)); TG(20:5(5Z,8Z,11Z,14Z,17Z)/22:5(4Z,7Z,10Z,13Z,16Z)/22:5(7Z,10Z,13Z,16Z,19Z)); TG(20:5(5Z,8Z,11Z,14Z,17Z)/22:5(4Z,7Z,10Z,13Z,16Z)/22:6(4Z,7Z,10Z,13Z,16Z,19Z)); TG(20:5(5Z,8Z,11Z,14Z,17Z)/22:5(4Z,7Z,10Z,13Z,16Z)/O-18:0); TG(20:5(5Z,8Z,11Z,14Z,17Z)/18:3(9Z,12Z,15Z)/O-18:0); TG(20:5(5Z,8Z,11Z,14Z,17Z)/18:4(6Z,9Z,12Z,15Z)/20:5(5Z,8Z,11Z,14Z,17Z)); TG(20:5(5Z,8Z,11Z,14Z,17Z)/18:4(6Z,9Z,12Z,15Z)/22:5(7Z,10Z,13Z,16Z,19Z)); TG(20:5(5Z,8Z,11Z,14Z,17Z)/18:4(6Z,9Z,12Z,15Z)/22:6(4Z,7Z,10Z,13Z,16Z,19Z)); TG(20:5(5Z,8Z,11Z,14Z,17Z)/18:4(6Z,9Z,12Z,15Z)/O-18:0); TG(20:5(5Z,8Z,11Z,14Z,17Z)/20:4(8Z,11Z,14Z,17Z)/20:5(5Z,8Z,11Z,14Z,17Z)); TG(20:5(5Z,8Z,11Z,14Z,17Z)/20:4(8Z,11Z,14Z,17Z)/22:5(7Z,10Z,13Z,16Z,19Z)); TG(20:5(5Z,8Z,11Z,14Z,17Z)/20:4(8Z,11Z,14Z,17Z)/22:6(4Z,7Z,10Z,13Z,16Z,19Z)); TG(20:5(5Z,8Z,11Z,14Z,17Z)/20:4(8Z,11Z,14Z,17Z)/O-18:0); TG(20:5(5Z,8Z,11Z,14Z,17Z)/20:5(5Z,8Z,11Z,14Z,17Z)/20:5(5Z,8Z,11Z,14Z,17Z)); TG(20:5(5Z,8Z,11Z,14Z,17Z)/20:5(5Z,8Z,11Z,14Z,17Z)/22:5(7Z,10Z,13Z,16Z,19Z)); TG(20:5(5Z,8Z,11Z,14Z,17Z)/20:5(5Z,8Z,11Z,14Z,17Z)/22:6(4Z,7Z,10Z,13Z,16Z,19Z)); TG(20:5(5Z,8Z,11Z,14Z,17Z)/20:5(5Z,8Z,11Z,14Z,17Z)/O-18:0); TG(20:5(5Z,8Z,11Z,14Z,17Z)/22:5(7Z,10Z,13Z,16Z,19Z)/20:5(5Z,8Z,11Z,14Z,17Z)); TG(20:5(5Z,8Z,11Z,14Z,17Z)/22:5(7Z,10Z,13Z,16Z,19Z)/22:5(7Z,10Z,13Z,16Z,19Z)); TG(20:5(5Z,8Z,11Z,14Z,17Z)/22:5(7Z,10Z,13Z,16Z,19Z)/22:6(4Z,7Z,10Z,13Z,16Z,19Z)); TG(20:5(5Z,8Z,11Z,14Z,17Z)/22:5(7Z,10Z,13Z,16Z,19Z)/O-18:0); TG(20:5(5Z,8Z,11Z,14Z,17Z)/22:6(4Z,7Z,10Z,13Z,16Z,19Z)/20:5(5Z,8Z,11Z,14Z,17Z)); TG(20:5(5Z,8Z,11Z,14Z,17Z)/22:6(4Z,7Z,10Z,13Z,16Z,19Z)/22:5(7Z,10Z,13Z,16Z,19Z)); TG(20:5(5Z,8Z,11Z,14Z,17Z)/22:6(4Z,7Z,10Z,13Z,16Z,19Z)/22:6(4Z,7Z,10Z,13Z,16Z,19Z)); TG(20:5(5Z,8Z,11Z,14Z,17Z)/22:6(4Z,7Z,10Z,13Z,16Z,19Z)/O-18:0); TG(20:5(5Z,8Z,11Z,14Z,17Z)/O-18:0/20:5(5Z,8Z,11Z,14Z,17Z)); TG(20:5(5Z,8Z,11Z,14Z,17Z)/O-18:0/22:5(7Z,10Z,13Z,16Z,19Z)); TG(20:5(5Z,8Z,11Z,14Z,17Z)/O-18:0/22:6(4Z,7Z,10Z,13Z,16Z,19Z)); TG(22:5(7Z,10Z,13Z,16Z,19Z)/14:0/22:5(7Z,10Z,13Z,16Z,19Z)); TG(22:5(7Z,10Z,13Z,16Z,19Z)/14:0/22:6(4Z,7Z,10Z,13Z,16Z,19Z)); TG(22:5(7Z,10Z,13Z,16Z,19Z)/14:0/O-18:0); TG(22:5(7Z,10Z,13Z,16Z,19Z)/15:0/22:5(7Z,10Z,13Z,16Z,19Z)); TG(22:5(7Z,10Z,13Z,16Z,19Z)/15:0/22:6(4Z,7Z,10Z,13Z,16Z,19Z)); TG(22:5(7Z,10Z,13Z,16Z,19Z)/15:0/O-18:0); TG(22:5(7Z,10Z,13Z,16Z,19Z)/16:0/O-18:0); TG(22:5(7Z,10Z,13Z,16Z,19Z)/18:0/22:5(7Z,10Z,13Z,16Z,19Z)); TG(22:5(7Z,10Z,13Z,16Z,19Z)/18:0/22:6(4Z,7Z,10Z,13Z,16Z,19Z)); TG(22:5(7Z,10Z,13Z,16Z,19Z)/18:0/O-18:0); TG(22:5(7Z,10Z,13Z,16Z,19Z)/20:0/22:5(7Z,10Z,13Z,16Z,19Z)); TG(22:5(7Z,10Z,13Z,16Z,19Z)/20:0/22:6(4Z,7Z,10Z,13Z,16Z,19Z)); TG(22:5(7Z,10Z,13Z,16Z,19Z)/20:0/O-18:0); TG(22:5(7Z,10Z,13Z,16Z,19Z)/22:0/22:5(7Z,10Z,13Z,16Z,19Z)); TG(22:5(7Z,10Z,13Z,16Z,19Z)/22:0/22:6(4Z,7Z,10Z,13Z,16Z,19Z)); TG(22:5(7Z,10Z,13Z,16Z,19Z)/22:0/O-18:0); TG(22:5(7Z,10Z,13Z,16Z,19Z)/24:0/22:5(7Z,10Z,13Z,16Z,19Z)); TG(22:5(7Z,10Z,13Z,16Z,19Z)/24:0/22:6(4Z,7Z,10Z,13Z,16Z,19Z)); TG(22:5(7Z,10Z,13Z,16Z,19Z)/24:0/O-18:0); TG(22:5(7Z,10Z,13Z,16Z,19Z)/14:1(9Z)/22:5(7Z,10Z,13Z,16Z,19Z)); TG(22:5(7Z,10Z,13Z,16Z,19Z)/14:1(9Z)/22:6(4Z,7Z,10Z,13Z,16Z,19Z)); TG(22:5(7Z,10Z,13Z,16Z,19Z)/14:1(9Z)/O-18:0); TG(22:5(7Z,10Z,13Z,16Z,19Z)/16:1(9Z)/22:5(7Z,10Z,13Z,16Z,19Z)); TG(22:5(7Z,10Z,13Z,16Z,19Z)/16:1(9Z)/22:6(4Z,7Z,10Z,13Z,16Z,19Z)); TG(22:5(7Z,10Z,13Z,16Z,19Z)/16:1(9Z)/O-18:0); TG(22:5(7Z,10Z,13Z,16Z,19Z)/18:1(11Z)/22:5(7Z,10Z,13Z,16Z,19Z)); TG(22:5(7Z,10Z,13Z,16Z,19Z)/18:1(11Z)/22:6(4Z,7Z,10Z,13Z,16Z,19Z)); TG(22:5(7Z,10Z,13Z,16Z,19Z)/18:1(11Z)/O-18:0); TG(22:5(7Z,10Z,13Z,16Z,19Z)/18:1(9Z)/O-18:0); TG(22:5(7Z,10Z,13Z,16Z,19Z)/20:1(11Z)/22:5(7Z,10Z,13Z,16Z,19Z)); TG(22:5(7Z,10Z,13Z,16Z,19Z)/20:1(11Z)/22:6(4Z,7Z,10Z,13Z,16Z,19Z)); TG(22:5(7Z,10Z,13Z,16Z,19Z)/20:1(11Z)/O-18:0); TG(22:5(7Z,10Z,13Z,16Z,19Z)/20:3(5Z,8Z,11Z)/22:5(7Z,10Z,13Z,16Z,19Z)); TG(22:5(7Z,10Z,13Z,16Z,19Z)/20:3(5Z,8Z,11Z)/22:6(4Z,7Z,10Z,13Z,16Z,19Z)); TG(22:5(7Z,10Z,13Z,16Z,19Z)/20:3(5Z,8Z,11Z)/O-18:0); TG(22:5(7Z,10Z,13Z,16Z,19Z)/22:1(13Z)/22:5(7Z,10Z,13Z,16Z,19Z)); TG(22:5(7Z,10Z,13Z,16Z,19Z)/22:1(13Z)/22:6(4Z,7Z,10Z,13Z,16Z,19Z)); TG(22:5(7Z,10Z,13Z,16Z,19Z)/22:1(13Z)/O-18:0); TG(22:5(7Z,10Z,13Z,16Z,19Z)/24:1(15Z)/22:5(7Z,10Z,13Z,16Z,19Z)); TG(22:5(7Z,10Z,13Z,16Z,19Z)/24:1(15Z)/22:6(4Z,7Z,10Z,13Z,16Z,19Z)); TG(22:5(7Z,10Z,13Z,16Z,19Z)/24:1(15Z)/O-18:0); TG(22:5(7Z,10Z,13Z,16Z,19Z)/18:2(9Z,12Z)/O-18:0); TG(22:5(7Z,10Z,13Z,16Z,19Z)/18:3(6Z,9Z,12Z)/22:5(7Z,10Z,13Z,16Z,19Z)); TG(22:5(7Z,10Z,13Z,16Z,19Z)/18:3(6Z,9Z,12Z)/22:6(4Z,7Z,10Z,13Z,16Z,19Z)); TG(22:5(7Z,10Z,13Z,16Z,19Z)/18:3(6Z,9Z,12Z)/O-18:0); TG(22:5(7Z,10Z,13Z,16Z,19Z)/20:2n6/22:5(7Z,10Z,13Z,16Z,19Z)); TG(22:5(7Z,10Z,13Z,16Z,19Z)/20:2n6/22:6(4Z,7Z,10Z,13Z,16Z,19Z)); TG(22:5(7Z,10Z,13Z,16Z,19Z)/20:2n6/O-18:0); TG(22:5(7Z,10Z,13Z,16Z,19Z)/20:3n6/22:5(7Z,10Z,13Z,16Z,19Z)); TG(22:5(7Z,10Z,13Z,16Z,19Z)/20:3n6/22:6(4Z,7Z,10Z,13Z,16Z,19Z)); TG(22:5(7Z,10Z,13Z,16Z,19Z)/20:3n6/O-18:0); TG(22:5(7Z,10Z,13Z,16Z,19Z)/20:4(5Z,8Z,11Z,14Z)/O-18:0); TG(22:5(7Z,10Z,13Z,16Z,19Z)/22:2(13Z,16Z)/22:5(7Z,10Z,13Z,16Z,19Z)); TG(22:5(7Z,10Z,13Z,16Z,19Z)/22:2(13Z,16Z)/22:6(4Z,7Z,10Z,13Z,16Z,19Z)); TG(22:5(7Z,10Z,13Z,16Z,19Z)/22:2(13Z,16Z)/O-18:0); TG(22:5(7Z,10Z,13Z,16Z,19Z)/22:4(7Z,10Z,13Z,16Z)/22:5(7Z,10Z,13Z,16Z,19Z)); TG(22:5(7Z,10Z,13Z,16Z,19Z)/22:4(7Z,10Z,13Z,16Z)/22:6(4Z,7Z,10Z,13Z,16Z,19Z)); TG(22:5(7Z,10Z,13Z,16Z,19Z)/22:4(7Z,10Z,13Z,16Z)/O-18:0); TG(22:5(7Z,10Z,13Z,16Z,19Z)/22:5(4Z,7Z,10Z,13Z,16Z)/22:5(7Z,10Z,13Z,16Z,19Z)); TG(22:5(7Z,10Z,13Z,16Z,19Z)/22:5(4Z,7Z,10Z,13Z,16Z)/22:6(4Z,7Z,10Z,13Z,16Z,19Z)); TG(22:5(7Z,10Z,13Z,16Z,19Z)/22:5(4Z,7Z,10Z,13Z,16Z)/O-18:0); TG(22:5(7Z,10Z,13Z,16Z,19Z)/18:3(9Z,12Z,15Z)/O-18:0); TG(22:5(7Z,10Z,13Z,16Z,19Z)/18:4(6Z,9Z,12Z,15Z)/22:5(7Z,10Z,13Z,16Z,19Z)); TG(22:5(7Z,10Z,13Z,16Z,19Z)/18:4(6Z,9Z,12Z,15Z)/22:6(4Z,7Z,10Z,13Z,16Z,19Z)); TG(22:5(7Z,10Z,13Z,16Z,19Z)/18:4(6Z,9Z,12Z,15Z)/O-18:0); TG(22:5(7Z,10Z,13Z,16Z,19Z)/20:4(8Z,11Z,14Z,17Z)/22:5(7Z,10Z,13Z,16Z,19Z)); TG(22:5(7Z,10Z,13Z,16Z,19Z)/20:4(8Z,11Z,14Z,17Z)/22:6(4Z,7Z,10Z,13Z,16Z,19Z)); TG(22:5(7Z,10Z,13Z,16Z,19Z)/20:4(8Z,11Z,14Z,17Z)/O-18:0); TG(22:5(7Z,10Z,13Z,16Z,19Z)/20:5(5Z,8Z,11Z,14Z,17Z)/O-18:0); TG(22:5(7Z,10Z,13Z,16Z,19Z)/22:5(7Z,10Z,13Z,16Z,19Z)/22:5(7Z,10Z,13Z,16Z,19Z)); TG(22:5(7Z,10Z,13Z,16Z,19Z)/22:5(7Z,10Z,13Z,16Z,19Z)/O-18:0); TG(22:5(7Z,10Z,13Z,16Z,19Z)/22:6(4Z,7Z,10Z,13Z,16Z,19Z)/22:5(7Z,10Z,13Z,16Z,19Z)); TG(22:5(7Z,10Z,13Z,16Z,19Z)/22:6(4Z,7Z,10Z,13Z,16Z,19Z)/22:6(4Z,7Z,10Z,13Z,16Z,19Z)); TG(22:5(7Z,10Z,13Z,16Z,19Z)/22:6(4Z,7Z,10Z,13Z,16Z,19Z)/O-18:0); TG(22:5(7Z,10Z,13Z,16Z,19Z)/O-18:0/22:5(7Z,10Z,13Z,16Z,19Z)); TG(22:5(7Z,10Z,13Z,16Z,19Z)/O-18:0/22:6(4Z,7Z,10Z,13Z,16Z,19Z)); TG(22:6(4Z,7Z,10Z,13Z,16Z,19Z)/14:0/22:6(4Z,7Z,10Z,13Z,16Z,19Z)); TG(22:6(4Z,7Z,10Z,13Z,16Z,19Z)/14:0/O-18:0); TG(22:6(4Z,7Z,10Z,13Z,16Z,19Z)/15:0/22:6(4Z,7Z,10Z,13Z,16Z,19Z)); TG(22:6(4Z,7Z,10Z,13Z,16Z,19Z)/15:0/O-18:0); TG(22:6(4Z,7Z,10Z,13Z,16Z,19Z)/16:0/22:6(4Z,7Z,10Z,13Z,16Z,19Z)); TG(22:6(4Z,7Z,10Z,13Z,16Z,19Z)/16:0/O-18:0); TG(22:6(4Z,7Z,10Z,13Z,16Z,19Z)/18:0/O-18:0); TG(22:6(4Z,7Z,10Z,13Z,16Z,19Z)/20:0/22:6(4Z,7Z,10Z,13Z,16Z,19Z)); TG(22:6(4Z,7Z,10Z,13Z,16Z,19Z)/20:0/O-18:0); TG(22:6(4Z,7Z,10Z,13Z,16Z,19Z)/22:0/22:6(4Z,7Z,10Z,13Z,16Z,19Z)); TG(22:6(4Z,7Z,10Z,13Z,16Z,19Z)/22:0/O-18:0); TG(22:6(4Z,7Z,10Z,13Z,16Z,19Z)/24:0/22:6(4Z,7Z,10Z,13Z,16Z,19Z)); TG(22:6(4Z,7Z,10Z,13Z,16Z,19Z)/24:0/O-18:0); TG(22:6(4Z,7Z,10Z,13Z,16Z,19Z)/14:1(9Z)/22:6(4Z,7Z,10Z,13Z,16Z,19Z)); TG(22:6(4Z,7Z,10Z,13Z,16Z,19Z)/14:1(9Z)/O-18:0); TG(22:6(4Z,7Z,10Z,13Z,16Z,19Z)/16:1(9Z)/O-18:0); TG(22:6(4Z,7Z,10Z,13Z,16Z,19Z)/18:1(11Z)/22:6(4Z,7Z,10Z,13Z,16Z,19Z)); TG(22:6(4Z,7Z,10Z,13Z,16Z,19Z)/18:1(11Z)/O-18:0); TG(22:6(4Z,7Z,10Z,13Z,16Z,19Z)/18:1(9Z)/22:6(4Z,7Z,10Z,13Z,16Z,19Z)); TG(22:6(4Z,7Z,10Z,13Z,16Z,19Z)/18:1(9Z)/O-18:0); TG(22:6(4Z,7Z,10Z,13Z,16Z,19Z)/20:1(11Z)/22:6(4Z,7Z,10Z,13Z,16Z,19Z)); TG(22:6(4Z,7Z,10Z,13Z,16Z,19Z)/20:1(11Z)/O-18:0); TG(22:6(4Z,7Z,10Z,13Z,16Z,19Z)/20:3(5Z,8Z,11Z)/22:6(4Z,7Z,10Z,13Z,16Z,19Z)); TG(22:6(4Z,7Z,10Z,13Z,16Z,19Z)/20:3(5Z,8Z,11Z)/O-18:0); TG(22:6(4Z,7Z,10Z,13Z,16Z,19Z)/22:1(13Z)/22:6(4Z,7Z,10Z,13Z,16Z,19Z)); TG(22:6(4Z,7Z,10Z,13Z,16Z,19Z)/22:1(13Z)/O-18:0); TG(22:6(4Z,7Z,10Z,13Z,16Z,19Z)/24:1(15Z)/22:6(4Z,7Z,10Z,13Z,16Z,19Z)); TG(22:6(4Z,7Z,10Z,13Z,16Z,19Z)/24:1(15Z)/O-18:0); TG(22:6(4Z,7Z,10Z,13Z,16Z,19Z)/18:2(9Z,12Z)/O-18:0); TG(22:6(4Z,7Z,10Z,13Z,16Z,19Z)/18:3(6Z,9Z,12Z)/22:6(4Z,7Z,10Z,13Z,16Z,19Z)); TG(22:6(4Z,7Z,10Z,13Z,16Z,19Z)/18:3(6Z,9Z,12Z)/O-18:0); TG(22:6(4Z,7Z,10Z,13Z,16Z,19Z)/20:2n6/22:6(4Z,7Z,10Z,13Z,16Z,19Z)); TG(22:6(4Z,7Z,10Z,13Z,16Z,19Z)/20:2n6/O-18:0); TG(22:6(4Z,7Z,10Z,13Z,16Z,19Z)/20:3n6/22:6(4Z,7Z,10Z,13Z,16Z,19Z)); TG(22:6(4Z,7Z,10Z,13Z,16Z,19Z)/20:3n6/O-18:0); TG(22:6(4Z,7Z,10Z,13Z,16Z,19Z)/20:4(5Z,8Z,11Z,14Z)/O-18:0); TG(22:6(4Z,7Z,10Z,13Z,16Z,19Z)/22:2(13Z,16Z)/22:6(4Z,7Z,10Z,13Z,16Z,19Z)); TG(22:6(4Z,7Z,10Z,13Z,16Z,19Z)/22:2(13Z,16Z)/O-18:0); TG(22:6(4Z,7Z,10Z,13Z,16Z,19Z)/22:4(7Z,10Z,13Z,16Z)/22:6(4Z,7Z,10Z,13Z,16Z,19Z)); TG(22:6(4Z,7Z,10Z,13Z,16Z,19Z)/22:4(7Z,10Z,13Z,16Z)/O-18:0); TG(22:6(4Z,7Z,10Z,13Z,16Z,19Z)/22:5(4Z,7Z,10Z,13Z,16Z)/22:6(4Z,7Z,10Z,13Z,16Z,19Z)); TG(22:6(4Z,7Z,10Z,13Z,16Z,19Z)/22:5(4Z,7Z,10Z,13Z,16Z)/O-18:0); TG(22:6(4Z,7Z,10Z,13Z,16Z,19Z)/18:3(9Z,12Z,15Z)/O-18:0); TG(22:6(4Z,7Z,10Z,13Z,16Z,19Z)/18:4(6Z,9Z,12Z,15Z)/22:6(4Z,7Z,10Z,13Z,16Z,19Z)); TG(22:6(4Z,7Z,10Z,13Z,16Z,19Z)/18:4(6Z,9Z,12Z,15Z)/O-18:0); TG(22:6(4Z,7Z,10Z,13Z,16Z,19Z)/20:4(8Z,11Z,14Z,17Z)/22:6(4Z,7Z,10Z,13Z,16Z,19Z)); TG(22:6(4Z,7Z,10Z,13Z,16Z,19Z)/20:4(8Z,11Z,14Z,17Z)/O-18:0); TG(22:6(4Z,7Z,10Z,13Z,16Z,19Z)/20:5(5Z,8Z,11Z,14Z,17Z)/O-18:0); TG(22:6(4Z,7Z,10Z,13Z,16Z,19Z)/22:5(7Z,10Z,13Z,16Z,19Z)/O-18:0); TG(22:6(4Z,7Z,10Z,13Z,16Z,19Z)/22:6(4Z,7Z,10Z,13Z,16Z,19Z)/O-18:0); TG(22:6(4Z,7Z,10Z,13Z,16Z,19Z)/O-18:0/22:6(4Z,7Z,10Z,13Z,16Z,19Z))

## Pathways
27-Hydroxylase Deficiency (SMP00720); Alendronate Action Pathway (SMP00095); Atorvastatin Action Pathway (SMP00131); Cerebrotendinous Xanthomatosis (CTX) (SMP00315); Cerivastatin Action Pathway (SMP00111); CHILD Syndrome (SMP00387); Cholesteryl ester storage disease (SMP00508); Chondrodysplasia Punctata II, X Linked Dominant (CDPX2) (SMP00388); Congenital Bile Acid Synthesis Defect Type II (SMP00314); Congenital Bile Acid Synthesis Defect Type III (SMP00318); Desmosterolosis (SMP00386); Familial Hypercholanemia (FHCA) (SMP00317); Fluvastatin Action Pathway (SMP00119); Hyper-IgD syndrome (SMP00509); Hypercholesterolemia (SMP00209); Ibandronate Action Pathway (SMP00079); Lovastatin Action Pathway (SMP00099); Lysosomal Acid Lipase Deficiency (Wolman Disease) (SMP00319); Lysosome (map04142); Mevalonic aciduria (SMP00510); Pamidronate Action Pathway (SMP00117); Pravastatin Action Pathway (SMP00089); Primary bile acid biosynthesis (map00120); Risedronate Action Pathway (SMP00112); Rosuvastatin Action Pathway (SMP00092); Simvastatin Action Pathway (SMP00082); Smith-Lemli-Opitz Syndrome (SLOS) (SMP00389); Steroid biosynthesis (map00100); Steroid Biosynthesis (SMP00023); Wolman disease (SMP00511); Zellweger Syndrome (SMP00316); Zoledronate Action Pathway (SMP00107)

## Gene Ontology
Biological process: lung development; inflammatory response; cell proliferation; fatty acid metabolic process; cell morphogenesis; tissue remodeling; sterol metabolic process; homeostasis of number of cells within a tissue; lipid catabolic process; cytokine production
Cellular component: lysosome
Molecular function: lipase activity; sterol esterase activity
Process: metabolic process; primary metabolic process; lipid metabolic process

## References
PMID 19159218, PMID 14702039, PMID 15489334, PMID 15164054, PMID 1718995, PMID 8112342, PMID 8725147, PMID 8146180, PMID 9633819